AGORA 1.03 Eubacterium siraeum DSM 15702: Starch and sucrose metabolism
Organism: Eubacterium siraeum DSM 15702
14 reactions and 12 genes.

1. Amylomaltase (maltotriose) (AMALT1), EC 2.4.1.25
   Maltose + maltotriose -> D-glucose + Maltotetraose  (cytosol)
   Genes: 428128.7.peg.1950 or (428128.7.peg.1966 and 428128.7.peg.96)

2. beta-glucosidase (methyl-alpha-D-glucoside) (MADGBG)
   H2O + alpha-Methyl-D-glucoside <-> D-glucose + methanol  (cytosol)
   Genes: 428128.7.peg.1784 or 428128.7.peg.1822 or 428128.7.peg.906

3. beta-glucosidase (MBDGBG)
   H2O + beta-Methylglucoside <-> D-glucose + methanol  (cytosol)
   Genes: 428128.7.peg.1784 or 428128.7.peg.1822 or 428128.7.peg.906

4. Amylomaltase (maltotetraose) (AMALT2), EC 2.4.1.25
   Maltose + Maltotetraose -> D-glucose + maltopentaose  (cytosol)
   Genes: 428128.7.peg.1950 or (428128.7.peg.1966 and 428128.7.peg.96)

5. Amylomaltase (maltopentaose) (AMALT3), EC 2.4.1.25
   Maltose + maltopentaose -> D-glucose + Maltohexaose  (cytosol)
   Genes: 428128.7.peg.1950 or (428128.7.peg.1966 and 428128.7.peg.96)

6. Amylomaltase (maltohexaose) (AMALT4), EC 2.4.1.25
   Maltose + Maltohexaose -> D-glucose + maltoheptaose  (cytosol)
   Genes: 428128.7.peg.1950 or (428128.7.peg.1966 and 428128.7.peg.96)

7. Alpha-Amylase, Extracellular (Strch1 -> Strch2) (AMY1e)
   8 H2O + starch, structure 1 (1,6-{7[1,4-Glc], 4[1,4-Glc]}) -> 8 D-glucose + starch, structure 2 (1,6-{2[1,4-Glc], [1,4-Glc]})  (extracellular space)

8. Oligo-1, 6-Glucosidase (Strch2 ->Strch3), Extracellular (O16G2e)
   H2O + starch, structure 2 (1,6-{2[1,4-Glc], [1,4-Glc]}) -> D-glucose + Maltose  (extracellular space)

9. 1,4-beta-D-Glucan glucohydrolase (BGLA), EC 3.2.1.21, 3.2.1.74
   cellobiose + H2O -> 2 D-glucose  (cytosol)
   Genes: 428128.7.peg.1784 or 428128.7.peg.1822 or 428128.7.peg.906

10. 1,4-beta-D-Glucan glucohydrolase, reversible (BGLAr)
   cellobiose + H2O <-> 2 beta D-glucose  (cytosol)
   Genes: 428128.7.peg.1784 or 428128.7.peg.1822 or 428128.7.peg.906

11. beta-fructofuranosidase (FFSD), EC 3.2.1.26
   H2O + Sucrose 6-phosphate -> D-Fructose + D-Glucose 6-phosphate  (cytosol)
   Genes: 428128.7.peg.2037

12. Glucose-1-phosphate cytidylyltransferase (EC 2.7.7.33) (G1PCT)
   CTP + D-Glucose 1-phosphate + H+ <-> CDPglucose + Diphosphate  (cytosol)
   Genes: 428128.7.peg.2341

13. Glycogen phosphorylase (GLCP3)
   Glycogen + H+ + phosphate <-> D-Glucose 1-phosphate + glycogen(n-1)  (cytosol)
   Genes: 428128.7.peg.1683 or (428128.7.peg.1965 and 428128.7.peg.95)

14. Glycogen synthase ADPGlc (GLCS3)
   ADP alpha-D-glucoside(2-) + glycogen(n-1) <-> ADP + Glycogen  (cytosol)
   Genes: 428128.7.peg.586

Genes: 428128.7.peg.1950, 428128.7.peg.1966, 428128.7.peg.96, 428128.7.peg.1784, 428128.7.peg.1822, 428128.7.peg.906, 428128.7.peg.2037, 428128.7.peg.2341, 428128.7.peg.1683, 428128.7.peg.1965, 428128.7.peg.95, 428128.7.peg.586